Generic genome-scale metabolic model of Homo sapiens (QuantitativeBiology/ai-hackathon-humangem): Nucleotide metabolism
Organism: Homo sapiens
125 reactions and 148 genes.

1. ADPribose Diphosphatase, Mitochondrial, EC 3.6.1.13
   ADP-ribose + H2O → AMP + 2 H+ + ribose-5-phosphate  (mitochondria)
   Genes: NUDT9
   Evidence: PMID 12427752, 12948489, 15347676

2. deoxyuridine triphosphatase (dUDP), EC 3.6.1.23
   dUDP + H2O → dUMP + H+ + Pi  (cytosol)
   Genes: DUT

3. ATP:dUMP phosphotransferase, EC 2.7.4.9
   ADP + dUDP ⇌ ATP + dUMP  (cytosol)

4. ATP diphosphohydrolase (diphosphate-forming), EC 3.6.1.9
   ATP + H2O → AMP + H+ + PPi  (mitochondria)

5. ADP phosphohydrolase, EC 3.6.1.5
   ADP + H2O → AMP + H+ + Pi  (extracellular)
   Genes: ENTPD1 or ENTPD3 or ENTPD8
   Evidence: PMID 11278936

6. ATP:CMP phosphotransferase, EC 2.7.4.14
   ADP + CDP ⇌ ATP + CMP  (mitochondria)
   Genes: CMPK2
   Evidence: PMID 10462544, 11912132, 132087, 7581800, 8867780

7. ATP:thymidine 5'-phosphotransferase, EC 2.7.1.21
   ATP + thymidine → ADP + dTMP + H+  (cytosol)
   Genes: TK1
   Evidence: PMID 1063125, 14519855, 3457791

8. UTP phosphohydrolase, EC 3.6.1.39, 3.6.1.5
   H2O + UTP → H+ + Pi + UDP  (extracellular)
   Genes: ENTPD1 or ENTPD3 or ENTPD8
   Evidence: PMID 15652174, 16752921, 17095758

9. ATP:adenosine 5'-phosphotransferase, EC 2.7.1.20
   adenosine + ATP → ADP + AMP + H+  (mitochondria)
   Genes: ADK or DCK

10. GTP phosphohydrolase, EC 3.6.5.1, 3.6.5.2, 3.6.5.3, 3.6.5.4, 3.6.5.5, 3.6.5.6
   GTP + H2O → GDP + H+ + Pi  (extracellular)
   Genes: ENTPD2 or DNM2 or DNM1L or DNM1 or ENTPD1 or EFL1 or EEF1A1 or GFM2 or EEF2 or ENTPD3 or GFM1 or CANT1 or ENTPD5 or ENTPD8 or ENTPD4 or ENTPD6 or DNM3
   Evidence: PMID 15652174, 16752921, 17095758

11. ATP:cytidine 5'-phosphotransferase, EC 2.7.1.48
   ATP + cytidine → ADP + CMP + H+  (cytosol)
   Genes: UCK1 or UCK2 or UCKL1
   Evidence: PMID 132087, 64250

12. ATP:sulfate adenylyltransferase, EC 2.7.7.4
   ATP + H+ + sulfate → adenylyl sulfate + PPi  (cytosol)
   Genes: PAPSS1 or PAPSS2
   Evidence: PMID 10679223

13. ATP:adenylylsulfate 3'-phosphotransferase, EC 2.7.1.25
   adenylyl sulfate + ATP → ADP + H+ + PAPS  (cytosol)
   Genes: PAPSS1 or PAPSS2
   Evidence: PMID 10679223, 11931637

14. IDP phosphohydrolase, EC 3.6.1.5, 3.6.1.6
   H2O + IDP → H+ + IMP + Pi  (extracellular)
   Genes: ENTPD2 or ENTPD1 or ENTPD3 or CANT1 or ENTPD5 or ENTPD8 or ENTPD4 or ENTPD6
   Evidence: PMID 15652174, 16752921, 17095758

15. 5,6-dihydrouracil:NAD+ oxidoreductase, EC 1.3.1.1
   5,6-Dihydrouracil + NAD+ ⇌ H+ + NADH + uracil  (cytosol)
   Evidence: PMID 1260500

16. deoxyuridine:orthophosphate 2-deoxy-D-ribosyltransferase, EC 2.4.2.3
   2-deoxy-D-ribose-1-phosphate + uracil ⇌ deoxyuridine + Pi  (cytosol)
   Genes: UPP2 or UPP1
   Evidence: PMID 14038100, 14156740, 6198074, 7838140

17. ATP:deoxyuridine 5'-phosphotransferase, EC 2.7.1.21
   ATP + deoxyuridine → ADP + dUMP + H+  (cytosol)
   Genes: TK1
   Evidence: PMID 1063125, 16630572, 3457791

18. ATP:thymidine 5'-phosphotransferase, EC 2.7.1.21
   ATP + thymidine → ADP + dTMP + H+  (mitochondria)
   Genes: TK2
   Evidence: PMID 1063125, 14519855, 3457791

19. dCDP nucleotidohydrolase, EC 3.6.1.12
   dCDP + H2O → dCMP + H+ + Pi  (cytosol)
   Genes: DCTPP1
   Evidence: PMID 6121703

20. dCMP aminohydrolase, EC 3.5.4.12
   dCMP + H2O → dUMP + NH3  (cytosol)
   Genes: DCTD
   Evidence: PMID 8448179

21. UMP/CMP kinase (dCDP), EC 2.7.4.14
   dCDP + dGDP ⇌ dCMP + dGTP  (cytosol)

22. cytidine/uridine monophosphate kinase (dCDP), EC 2.7.4.14
   2 dCDP ⇌ dCMP + dCTP  (cytosol)
   Genes: CMPK1

23. cytidine/uridine monophosphate kinase (dADP), EC 2.7.4.14
   dADP + dCDP ⇌ dATP + dCMP  (cytosol)
   Genes: CMPK1

24. adenylate kinase (dADP), EC 2.7.4.3
   2 dADP ⇌ dAMP + dATP  (cytosol)
   Genes: AK5

25. cytidine/uridine monophosphate kinase (dADP), EC 2.7.4.14
   dADP + UDP ⇌ dATP + UMP  (cytosol)
   Genes: CMPK1

26. cytidine/uridine monophosphate kinase (CDP), EC 2.7.4.14
   CDP + dADP ⇌ CMP + dATP  (cytosol)
   Genes: CMPK1

27. cytidine/uridine monophosphate kinase (CDP), EC 2.7.4.14
   CDP + UDP ⇌ CTP + UMP  (cytosol)
   Genes: CMPK1

28. cytidine/uridine monophosphate kinase (CDP), EC 2.7.4.14
   CDP + dCDP ⇌ CTP + dCMP  (cytosol)
   Genes: CMPK1

29. cytidine/uridine monophosphate kinase (CDP), EC 2.7.4.14
   2 CDP ⇌ CMP + CTP  (cytosol)
   Genes: CMPK1

30. cytidine/uridine monophosphate kinase (dCDP), EC 2.7.4.14
   dCDP + UDP ⇌ dCMP + UTP  (cytosol)
   Genes: CMPK1

31. adenylate kinase (dCDP), EC 2.7.4.3
   dCDP + GDP ⇌ dCMP + GTP  (cytosol)
   Genes: AK5

32. cytidine/uridine monophosphate kinase (UDP), EC 2.7.4.14
   2 UDP ⇌ UMP + UTP  (cytosol)
   Genes: CMPK1

33. cytidine/uridine monophosphate kinase (GDP), EC 2.7.4.14
   GDP + UDP ⇌ GTP + UMP  (cytosol)
   Genes: CMPK1

34. cytidine/uridine monophosphate kinase (dCDP), EC 2.7.4.14
   dCDP + UDP ⇌ dCTP + UMP  (cytosol)
   Genes: CMPK1

35. cytidine/uridine monophosphate kinase (CDP), EC 2.7.4.14
   CDP + dCDP ⇌ CMP + dCTP  (cytosol)
   Genes: CMPK1

36. cytidine/uridine monophosphate kinase (dGDP), EC 2.7.4.14
   dGDP + UDP ⇌ dGTP + UMP  (cytosol)
   Genes: CMPK1

37. cytidine/uridine monophosphate kinase (CDP), EC 2.7.4.14
   CDP + dGDP ⇌ CMP + dGTP  (cytosol)
   Genes: CMPK1

38. cytidine/uridine monophosphate kinase (CDP), EC 2.7.4.14
   CDP + UDP ⇌ CMP + UTP  (cytosol)
   Genes: CMPK1

39. ATP:deoxyguanosine 5'-phosphotransferase, EC 2.7.1.113
   ATP + deoxyguanosine → ADP + dGMP + H+  (mitochondria)
   Genes: DGUOK
   Evidence: PMID 15748706

40. dADP to dATP conversion
   dADP + dGDP ⇌ dATP + dGMP  (mitochondria)

41. ATP:deoxyadenosine 5'-phosphotransferase, EC 2.7.1.76
   ATP + deoxyadenosine → ADP + dAMP + H+  (cytosol)
   Evidence: PMID 11812127, 202960

42. 10-formyltetrahydrofolate:5'-phosphoribosylglycinamide formyltransferase, EC 2.1.2.2
   10-formyl-THF + GAR → H+ + N-formyl-GAR + THF  (cytosol)
   Genes: GART
   Evidence: PMID 11381136, 4084560, 9265631

43. Guanosine aminohydrolase, EC 3.5.4.15
   guanosine + H2O → NH3 + xanthosine  (cytosol)
   Evidence: PMID 10348987, 14725335

44. polyribonucleotide nucleotidyltransferase (RNA), EC 2.7.7.8
   Pi + RNA → 0.18 ADP + 0.3 CDP + 0.34 GDP + 0.18 UDP  (cytosol)
   Genes: (POLR3G or POLR3GL) and (PAPOLA or PAPOLG or TENT2 or PAPOLB) and (TUT7 or TUT4 or TUT1) and POLR2J and POLR3B and POLR2B and POLR3E and POLR1H and POLR1A and POLR2E and POLRMT and POLR2F and POLR3H and POLR2C and POLR2I and MTPAP and POLR1B and POLR3F and POLR1E and POLR2D and POLR2K and POLR3A and POLR3K and POLR2H and POLR2G and POLR3D and POLR1C and POLR2L and POLR2A and POLR3C and POLR1D

45. cytidine/uridine monophosphate kinase (CDP), EC 2.7.4.14
   CDP + GDP ⇌ CMP + GTP  (cytosol)
   Genes: CMPK1

46. ATP:CMP phosphotransferase, EC 2.7.4.14, 2.7.4.25
   ADP + CDP ⇌ ATP + CMP  (cytosol)
   Genes: CMPK1
   Evidence: PMID 10462544, 11912132, 132087, 7581800, 8867780

47. exodeoxyribonuclease III (RNA), EC 3.1.11.2
   H2O + RNA → 0.18 AMP + 0.3 CMP + 0.34 GMP + H+ + 0.18 UMP  (cytosol)
   Genes: (RAD1 and RAD9A) or TREX2 or TREX1

48. adenosine 5'-monophosphate phosphohydrolase, EC 3.1.3.5
   AMP + H2O → adenosine + Pi  (lysosome)
   Genes: NT5C2 or NT5C1A or NT5E or NT5C3B or NT5C1B

49. uridine 5'-monophosphate phosphohydrolase, EC 3.1.3.5
   H2O + UMP → Pi + uridine  (lysosome)
   Genes: NT5C2 or NT5C1A or NT5C3A or NT5E or NT5C3B or NT5C1B or NT5M

50. cytidine-5'-monophosphate phosphohydrolase, EC 3.1.3.5
   CMP + H2O → cytidine + Pi  (lysosome)
   Genes: NT5C2 or NT5C1A or NT5C3A or NT5E or NT5C3B or NT5C1B

51. thymidylate 5'-phosphohydrolase, EC 3.1.3.-
   dTMP + H2O → Pi + thymidine  (lysosome)
   Genes: NT5C1A or NT5C or NT5E or NT5C1B or NT5M

52. guanosine 5'-monophosphate phosphohydrolase, EC 3.1.3.5
   GMP + H2O → guanosine + Pi  (lysosome)
   Genes: NT5C2 or NT5C1A or NT5C3A or NT5C or NT5E or NT5C3B or NT5C1B

53. adenylate kinase (ADP), EC 2.7.4.3
   ADP + GDP ⇌ AMP + GTP  (cytosol)
   Genes: AK5

54. adenylate kinase (ADP), EC 2.7.4.10
   ADP + GDP ⇌ AMP + GTP  (mitochondria)
   Genes: AK3

55. cytidine/uridine monophosphate kinase (UDP), EC 2.7.4.14
   2 UDP ⇌ UMP + UTP  (nucleus)
   Genes: CMPK1

56. cytidine/uridine monophosphate kinase (CDP), EC 2.7.4.14
   CDP + UDP ⇌ CTP + UMP  (nucleus)
   Genes: CMPK1

57. nucleoside-triphosphate:RNA nucleotidyltransferase (DNA-directed), EC 2.7.7.6, 2.7.7.19, 2.7.7.52
   0.18 ATP + 0.3 CTP + 0.34 GTP + 0.18 UTP → PPi + RNA  (nucleus)
   Genes: (POLR3G or POLR3GL) and (PAPOLA or PAPOLG or TENT2 or PAPOLB) and (TUT7 or TUT4 or TUT1) and POLR2J and POLR3B and POLR2B and POLR3E and POLR1H and POLR1A and POLR2E and POLRMT and POLR2F and POLR3H and POLR2C and POLR2I and MTPAP and POLR1B and POLR3F and POLR1E and POLR2D and POLR2K and POLR3A and POLR3K and POLR2H and POLR2G and POLR3D and POLR1C and POLR2L and POLR2A and POLR3C and POLR1D

58. ATP:CDP phosphotransferase, EC 2.7.4.6
   ADP + CTP ⇌ ATP + CDP  (nucleus)
   Genes: NME1 or NME2

59. cytidine/uridine monophosphate kinase (CDP), EC 2.7.4.14
   CDP + dGDP ⇌ CMP + dGTP  (nucleus)
   Genes: CMPK1

60. Deoxynucleoside triphosphate:DNA deoxynucleotidyltransferase, EC 2.7.7.7
   0.3 dATP + 0.2 dCTP + 0.2 dGTP + 0.3 dTTP → DNA + PPi  (nucleus)
   Genes: (POLE4 and POLE3) or (POLD1 and POLD3 and POLD2 and POLD4) or (POLA2 and POLA1) or (POLA2 and POLD1 and POLD3 and POLE2 and POLA1 and POLD2 and POLE4 and POLE3 and POLD4 and POLE) or REV3L or POLQ or POLB or POLI or RFC5 or TENT4A or POLK or POLM or POLN or POLG or POLL or POLH or POLG2

61. exodeoxyribonuclease III (DNA), EC 3.1.11.2
   DNA + H2O → 0.3 dAMP + 0.2 dCMP + 0.2 dGMP + 0.3 dTMP + H+  (nucleus)
   Genes: (RAD1 and RAD9A) or TREX2 or TREX1

62. cytidine/uridine monophosphate kinase (dCDP), EC 2.7.4.14
   dCDP + dGDP ⇌ dCMP + dGTP  (nucleus)
   Genes: CMPK1

63. cytidine/uridine monophosphate kinase (dCDP), EC 2.7.4.14
   2 dCDP ⇌ dCMP + dCTP  (nucleus)
   Genes: CMPK1

64. cytidine/uridine monophosphate kinase (dADP), EC 2.7.4.14
   dADP + dCDP ⇌ dATP + dCMP  (nucleus)
   Genes: CMPK1

65. cytidine/uridine monophosphate kinase (dADP), EC 2.7.4.14
   dADP + UDP ⇌ dATP + UMP  (nucleus)
   Genes: CMPK1

66. ATP:dADP phosphotransferase, EC 2.7.4.6
   ADP + dATP ⇌ ATP + dADP  (nucleus)
   Genes: NME1 or NME2

67. cytidine/uridine monophosphate kinase (CDP), EC 2.7.4.14
   CDP + dADP ⇌ CMP + dATP  (nucleus)
   Genes: CMPK1

68. cytidine/uridine monophosphate kinase (GDP), EC 2.7.4.14
   GDP + UDP ⇌ GTP + UMP  (nucleus)
   Genes: CMPK1

69. cytidine/uridine monophosphate kinase (dCDP), EC 2.7.4.14
   dCDP + UDP ⇌ dCTP + UMP  (nucleus)
   Genes: CMPK1

70. ATP:dCDP phosphotransferase, EC 2.7.4.6
   ADP + dCTP ⇌ ATP + dCDP  (nucleus)
   Genes: NME1 or NME2

71. cytidine/uridine monophosphate kinase (dCDP), EC 2.7.4.14
   dCDP + UDP ⇌ dCMP + UTP  (nucleus)
   Genes: CMPK1

72. ATP:dCMP phosphotransferase, EC 2.7.4.14
   ADP + dCDP ⇌ ATP + dCMP  (nucleus)
   Genes: CMPK1

73. cytidine/uridine monophosphate kinase (CDP), EC 2.7.4.14
   CDP + dCDP ⇌ CTP + dCMP  (nucleus)
   Genes: CMPK1

74. cytidine/uridine monophosphate kinase (CDP), EC 2.7.4.14
   2 CDP ⇌ CMP + CTP  (nucleus)
   Genes: CMPK1

75. cytidine/uridine monophosphate kinase (dCDP), EC 2.7.4.14
   dCDP + GDP ⇌ dCMP + GTP  (nucleus)
   Genes: CMPK1

76. ATP:deoxycitidine 5'-phosphotransferase, EC 2.7.1.74
   ADP + dCMP + H+ ⇌ ATP + deoxycytidine  (nucleus)
   Genes: DCK

77. deoxycytidine kinase (dCMP), EC 2.7.1.74
   dCMP + H+ + UDP ⇌ deoxycytidine + UTP  (nucleus)
   Genes: DCK

78. deoxycytidine aminohydrolase, EC 3.5.4.5
   deoxycytidine + H2O → deoxyuridine + NH3  (nucleus)
   Genes: AICDA

79. ATP:UDP phosphotransferase, EC 2.7.4.6
   ADP + UTP ⇌ ATP + UDP  (nucleus)
   Genes: NME1 or NME2

80. cytidine/uridine monophosphate kinase (CDP), EC 2.7.4.14
   CDP + UDP ⇌ CMP + UTP  (nucleus)
   Genes: CMPK1

81. cytidine/uridine monophosphate kinase (CDP), EC 2.7.4.14
   CDP + dCDP ⇌ CMP + dCTP  (nucleus)
   Genes: CMPK1

82. cytidine/uridine monophosphate kinase (dGDP), EC 2.7.4.14
   dGDP + UDP ⇌ dGTP + UMP  (nucleus)
   Genes: CMPK1

83. ATP:dGDP phosphotransferase, EC 2.7.4.6
   ADP + dGTP ⇌ ATP + dGDP  (nucleus)
   Genes: NME1 or NME2

84. ATP:UMP phosphotransferase, EC 2.7.4.14
   ADP + UDP ⇌ ATP + UMP  (nucleus)
   Genes: CMPK1

85. ATP:CMP phosphotransferase, EC 2.7.4.14
   ADP + CDP ⇌ ATP + CMP  (nucleus)
   Genes: CMPK1

86. cytidine/uridine monophosphate kinase (CDP), EC 2.7.4.14
   CDP + GDP ⇌ CMP + GTP  (nucleus)
   Genes: CMPK1

87. ATP:UMP phosphotransferase, EC 2.7.4.14
   ADP + UDP ⇌ ATP + UMP  (mitochondria)
   Genes: CMPK2

88. uridine 5'-monophosphate phosphohydrolase, EC 3.1.3.5
   H2O + UMP → Pi + uridine  (mitochondria)
   Genes: NT5C2 or NT5C1A or NT5C3A or NT5C or NT5E or NT5C3B or NT5C1B or NT5M

89. ATP:dIDP phosphotransferase, EC 2.7.4.6
   ADP + dITP ⇌ ATP + dIDP  (cytosol)
   Genes: NME3 or NME4 or NME7 or NME6 or NME1 or NME2

90. inosine triphosphatase (dITP), EC 3.6.1.9
   dITP + H2O → dIMP + H+ + PPi  (cytosol)
   Genes: ITPA

91. 5', 3'-nucleotidase (dIMP), EC 3.1.3.-
   dIMP + H2O → deoxyinosine + Pi  (cytosol)
   Genes: NT5C

92. ATP:dIDP phosphotransferase, EC 2.7.4.6
   ADP + dITP ⇌ ATP + dIDP  (nucleus)
   Genes: NME1 or NME2

93. ATP:GDP phosphotransferase, EC 2.7.4.6
   ADP + GTP ⇌ ATP + GDP  (nucleus)
   Genes: NME1 or NME2

94. ATP:UDP phosphotransferase, EC 2.7.4.6
   ADP + UTP ⇌ ATP + UDP  (mitochondria)
   Genes: NME3 or NME4 or AK9 or NME6 or NME1 or NME2

95. ATP:dTDP phosphotransferase, EC 2.7.4.6
   ADP + dTTP ⇌ ATP + dTDP  (mitochondria)
   Genes: NME3 or NME4 or NME7 or AK9 or NME6 or NME1 or NME2

96. ATP:dTDP phosphotransferase, EC 2.7.4.6
   ADP + dTTP ⇌ ATP + dTDP  (nucleus)
   Genes: NME1 or NME2

97. ATP:dUDP phosphotransferase, EC 2.7.4.6
   ADP + dUTP ⇌ ATP + dUDP  (nucleus)
   Genes: NME1 or NME2

98. ATP:dCDP phosphotransferase, EC 2.7.4.6
   ADP + dCTP ⇌ ATP + dCDP  (mitochondria)
   Genes: NME3 or NME4 or AK9 or NME6 or NME1 or NME2

99. ATP:IDP phosphotransferase, EC 2.7.4.6
   ADP + ITP ⇌ ATP + IDP  (nucleus)
   Genes: NME1 or NME2

100. ATP:dIDP phosphotransferase, EC 2.7.4.6
   ADP + dITP ⇌ ATP + dIDP  (mitochondria)
   Genes: NME3 or NME4 or NME7 or AK9 or NME6 or NME1 or NME2

101. ATP:IDP phosphotransferase, EC 2.7.4.6
   ADP + ITP ⇌ ATP + IDP  (mitochondria)
   Genes: NME3 or NME4 or AK9 or NME6 or NME1 or NME2

102. Guanosine 3',5'-cyclic phosphate 5'-nucleotidohydrolase, EC 3.1.4.35
   cGMP + H2O → GMP + H+  (nucleus)
   Genes: PDE6C or PDE4C or PDE10A or PDE4D or PDE1A or PDE1B or PDE11A or PDE6A or PDE6B or PDE5A or PDE6H or PDE3B or PDE1C or PDE9A or PDE7B or PDE3A or PDE4B or PDE6G or PDE2A

103. Guanosine 3',5'-cyclic phosphate 5'-nucleotidohydrolase, EC 3.1.4.17
   cGMP + H2O → GMP + H+  (Golgi apparatus)
   Genes: PDE8A or PDE6C or PDE4C or PDE10A or PDE4D or PDE1A or PDE1B or PDE11A or PDE6A or PDE6B or PDE5A or PDE6H or PDE3B or PDE1C or PDE9A or PDE3A or PDE6G or PDE2A

104. adenosine 3',5'-phosphate 5'-nucleotidohydrolase, EC 3.1.4.17
   cAMP + H2O → AMP + H+  (Golgi apparatus)
   Genes: PDE4A or PDE8A or PDE4C or PDE10A or PDE8B or PDE4D or PDE1A or PDE1B or PDE11A or PDE6H or PDE3B or PDE1C or PDE7B or PDE3A or PDE4B or PDE6G or PDE2A or PDE7A

105. ADP-glucose glucose-1-phosphohydrolase, EC 3.6.1.13
   ADP-glucose + H2O → AMP + glucose-1-phosphate + 2 H+  (cytosol)
   Genes: NUDT5 or ADPRM

106. ADPmannose sugarphosphohydrolase, EC 3.6.1.13
   ADP-mannose + H2O → AMP + 2 H+ + mannose-1-phosphate  (cytosol)
   Genes: NUDT5 or ADPRM

107. ATP:cytidine 5'-phosphotransferase, EC 2.7.1.48
   ATP + cytidine → ADP + CMP + H+  (mitochondria)
   Genes: UCK1 or UCK2 or UCKL1

108. Cytidine aminohydrolase, EC 3.5.4.5
   cytidine + H2O → NH3 + uridine  (nucleus)
   Genes: AICDA

109. deoxyadenosine aminohydrolase, EC 3.5.4.4
   deoxyadenosine + H2O → deoxyinosine + NH3  (extracellular)
   Genes: ADA

110. ATP diphosphohydrolase (phosphate-forming), EC 3.6.1.5, 3.6.1.6, 3.6.1.42
   ATP + 2 H2O → AMP + 2 H+ + 2 Pi  (extracellular)
   Genes: ENTPD2 or ENTPD1 or ENTPD3 or ENTPD5 or ENTPD8 or ENTPD4 or ENTPD6

111. ATP:deoxycitidine 5'-phosphotransferase, EC 2.7.1.145, 2.7.1.213, 2.7.1.74
   ADP + dCMP + H+ ⇌ ATP + deoxycytidine  (mitochondria)
   Genes: DCK

112. NADPH:oxidized-thioredoxin oxidoreductase, EC 1.8.1.9
   H+ + NADPH + oxidized thioredoxin → NADP+ + thioredoxin  (mitochondria)
   Genes: TXNRD2
   Evidence: PMID 5553404, 5671058

113. dUTP nucleotidohydrolase, EC 3.6.1.23
   dUTP + H2O → dUMP + H+ + PPi  (nucleus)
   Genes: DUT

114. ATP:inosine 5'-phosphotransferase
   ATP + inosine → ADP + H+ + IMP  (mitochondria)

115. UDP phosphohydrolase, EC 3.6.1.6
   H2O + UDP → H+ + Pi + UMP  (Golgi apparatus)
   Genes: CANT1 or ENTPD4 or ENTPD6

116. adenosine:phosphate alpha-D-ribosyltransferase, EC 2.4.2.1
   adenosine + Pi ⇌ adenine + ribose-1-phosphate  (cytosol)
   Genes: PNP

117. uridine 5'-monophosphate phosphohydrolase, EC 3.1.3.5
   H2O + UMP → Pi + uridine  (extracellular)
   Genes: NT5C3A or NT5E

118. XTP pyrophosphohydrolase, EC 3.6.1.9
   H2O + XTP → H+ + PPi + xanthosine-5-phosphate  (cytosol)
   Genes: ITPA

119. Inosine 5'-triphosphate pyrophosphohydrolase, EC 3.6.1.9
   H2O + ITP → H+ + IMP + PPi  (cytosol)
   Genes: ITPA

120. 2'-deoxycytidine 5'-monophosphate phosphohydrolase, EC 3.1.3.2
   dCMP + H2O → deoxycytidine + Pi  (lysosome)
   Genes: ACP2

121. 2'-deoxyadenosine 5'-monophosphate phosphohydrolase, EC 3.1.3.2
   dAMP + H2O → deoxyadenosine + Pi  (lysosome)
   Genes: ACP2

122. 2'-deoxyguanosine 5'-monophosphate phosphohydrolase, EC 3.1.3.2
   dGMP + H2O → deoxyguanosine + Pi  (lysosome)
   Genes: ACP2

123. ATP:dUMP phosphotransferase, EC 2.7.4.4, 2.7.4.9
   ATP + dUMP → ADP + dUDP  (mitochondria)
   Evidence: PMID 13363863

124. ATP:deoxyuridine 5'-phosphotransferase, EC 2.7.1.21
   ATP + deoxyuridine → ADP + dUMP + H+  (mitochondria)
   Genes: TK2

125. 2'-deoxyuridine 5'-monophosphate phosphohydrolase, EC 3.1.3.-
   dUMP + H2O → deoxyuridine + Pi  (mitochondria)
   Genes: NT5C or NT5M

Genes: NUDT9, DUT, CMPK1, ENTPD1, ENTPD3, ENTPD8, CMPK2, TK1, ADK, DCK, ENTPD2, DNM2, DNM1L, DNM1, EFL1, EEF1A1, GFM2, EEF2, GFM1, CANT1, ENTPD5, ENTPD4, ENTPD6, DNM3, UCK1, UCK2, UCKL1, PAPSS1, PAPSS2, TK2, DCTD, DCTPP1, DGUOK, UPP2, UPP1, GART, NT5C, NT5M, POLE4, POLE3, POLD1, POLD3, POLD2, POLD4, POLA2, POLA1, POLE2, POLE, REV3L, POLQ, POLB, POLI, RFC5, TENT4A, POLK, POLM, POLN, POLG, POLL, POLH, POLG2, POLR3G, POLR3GL, PAPOLA, PAPOLG, TENT2, PAPOLB, TUT7, TUT4, TUT1, POLR2J, POLR3B, POLR2B, POLR3E, POLR1H, POLR1A, POLR2E, POLRMT, POLR2F, POLR3H, POLR2C, POLR2I, MTPAP, POLR1B, POLR3F, POLR1E, POLR2D, POLR2K, POLR3A, POLR3K, POLR2H, POLR2G, POLR3D, POLR1C, POLR2L, POLR2A, POLR3C, POLR1D, RAD1, RAD9A, TREX2, TREX1, NT5C2, NT5C1A, NT5E, NT5C3B, NT5C1B, NT5C3A, AK5, AK3, NME3, NME4, NME7, NME6, NME1, NME2, ITPA, AK9, PDE6C, PDE4C, PDE10A, PDE4D, PDE1A, PDE1B, PDE11A, PDE6A, PDE6B, PDE5A, PDE6H, PDE3B, PDE1C, PDE9A, PDE7B, PDE3A, PDE4B, PDE6G, PDE2A, PDE8A, PDE4A, PDE8B, PDE7A, NUDT5, ADPRM, AICDA, ADA, TXNRD2, PNP, ACP2